One subsystem of Path2Models BMID000000141116, a genome-scale metabolic model of Thermotoga neapolitana (strain ATCC 49049 / DSM 4359 / NS-E): 6 reactions and 6 genes.
The model assigns no subsystems; reactions are grouped by the KEGG pathway of their KEGG reaction, so a group may be only a fragment of its pathway. Arrows are two-way because the pipeline did not curate directions.

1. Succinate-semialdehyde:NADP+ oxidoreductase, EC 1.2.1.16, 1.2.1.79
   2 H(+) + succinate(2-) + NADPH <-> 4-oxobutanoate + H2O + NADP(+)  (intracellular)
   Genes: CTN_0372
   KEGG R00714

2. Succinate-semialdehyde:NAD+ oxidoreductase, EC 1.2.1.16, 1.2.1.24
   2 H(+) + NADH(2-) + succinate(2-) <-> 4-oxobutanoate + H2O + NAD(+)  (intracellular)
   Genes: CTN_0372
   KEGG R00713

3. 3,4-dihydroxyphenylethyleneglycol:NAD+ oxidoreductase, EC 1.1.1.1
   3,4-dihydroxyphenylethyleneglycol + NAD(+) <-> H(+) + NADH(2-) + 3,4-dihydroxymandelaldehyde  (intracellular)
   Genes: CTN_0580
   KEGG R04880

4. L-tyrosine:2-oxoglutarate aminotransferase, EC 2.6.1.1, 2.6.1.5, 2.6.1.57, 2.6.1.9
   2-oxoglutarate + L-tyrosine zwitterion <-> 3-(4-hydroxyphenyl)pyruvate + L-glutamate  (intracellular)
   Genes: CTN_0885 or CTN_1319 or CTN_1526 or MetaCyc_GJFG_1486_MONOMER
   KEGG R00734

5. L-Tyrosine:oxygen oxidoreductase (deaminating), EC 1.4.3.2
   H(+) + H2O + dioxygen + L-tyrosine zwitterion <-> H(+) + NH4(+) + 3-(4-hydroxyphenyl)pyruvate + hydrogen peroxide  (intracellular)
   Genes: CTN_0885 or CTN_1319 or CTN_1526
   KEGG R00729

6. L-tyrosine:pyruvate aminotransferase, EC 2.6.1.58
   pyruvate + L-tyrosine zwitterion <-> 3-(4-hydroxyphenyl)pyruvate + L-alanine zwitterion  (intracellular)
   Genes: CTN_0885 or CTN_1319 or CTN_1526
   KEGG R09254

Subsystem: Tyrosine metabolism